Alternate Carbon Metabolism in an organism or community that the file does not name
Subsystem of lane121s003976_shovill (franciscozorrilla/soil_auxo), a genome-scale metabolic model of an organism or community that the file does not name. It holds 73 reactions and 70 genes.
The model file names no subsystems; reactions are grouped by the subsystem or pathway that their identifiers have in BiGG, VMH, KEGG or MetaCyc, so a group may be only a fragment of its pathway.

- 1,4-alpha-D-glucan → Maltohexaose in the cytosol. Alpha-amylase, encoded by contig00007_104. MetaNetX MNXR95153.
- H2O + Maltohexaose → D-Glucose + Maltopentaose in the cytosol. Maltodextrin glucosidase (maltohexaose) (EC 3.2.1.20), encoded by contig00017_68 or contig00017_79. MetaNetX MNXR101622.
- H2O + Maltopentaose → D-Glucose + Maltotetraose in the cytosol. Maltodextrin glucosidase (maltopentaose) (EC 3.2.1.20, 3.2.1.74), encoded by contig00017_68 or contig00017_79. MetaNetX MNXR101621.
- H2O + Maltotetraose → D-Glucose + Maltotriose in the cytosol. Maltodextrin glucosidase (maltotetraose), encoded by contig00017_68 or contig00017_79. MetaNetX MNXR101620.
- H2O + Maltotriose → D-Glucose + Maltose in the cytosol. Maltodextrin glucosidase (maltotriose) (EC 3.2.1.20), encoded by contig00017_68 or contig00017_79. MetaNetX MNXR101619.
- Trehalose ⇌ Maltose in the cytosol. Maltose trehalose isomerase (EC 5.4.99.16), encoded by contig00039_31. Rhea 15145, 15146; KEGG R01557, R06218; MetaNetX MNXR101757.
- Maltoheptaose + Phosphate ⇌ D-Glucose 1-phosphate + Maltohexaose in the cytosol. Maltodextrin phosphorylase (maltoheptaose) (EC 2.4.1.1), no gene assigned. MetaNetX MNXR101634.
- D-Glucose 1-phosphate ⇌ D-Glucose 6-phosphate in the cytosol. Phosphoglucomutase (EC 5.4.2.2, 5.4.2.5, 5.4.2.8), encoded by contig00067_5. KEGG R08639; MetaNetX MNXR102548.
- Arbutin 6-phosphate + H2O → D-Glucose 6-phosphate + Hydroquinone in the cytosol. Arbutin 6-phosphate glucohydrolase (EC 3.2.1.86), encoded by contig00002_4. MetaNetX MNXR95165.
- N-acetylmuramate 6-phosphate + H2O → N-Acetyl-D-glucosamine 6-phosphate + D-Lactate in the cytosol. N-acetylmuramate 6-phosphate hydrolase (EC 4.2.1.126), encoded by contig00001_144. Rhea 26410, 26411; KEGG R08555; MetaNetX MNXR95273.
- N-Acetyl-D-glucosamine 6-phosphate + H2O → Acetate + D-Glucosamine 6-phosphate in the cytosol. N-acetylglucosamine-6-phosphate deacetylase (EC 3.5.1.25), encoded by contig00002_62. Rhea 22936, 22937; KEGG R02059; MetaNetX MNXR95528.
- D-Glucosamine 6-phosphate + H2O → D-Fructose 6-phosphate + Ammonium in the cytosol. Glucosamine-6-phosphate deaminase (EC 3.5.99.6), encoded by contig00002_61. KEGG R00765; MetaNetX MNXR99905.
- D-Mannose 6-phosphate ⇌ D-Fructose 6-phosphate in the cytosol. Mannose-6-phosphate isomerase (EC 5.3.1.8), encoded by contig00004_2 or contig00025_77. KEGG R01819; MetaNetX MNXR101382.
- N-Acetyl-D-mannosamine 6-phosphate ⇌ N-Acetyl-D-glucosamine 6-phosphate in the cytosol. N-acetylmannosamine 6-phosphate epimerase (EC 5.1.3.9), encoded by contig00009_4. Rhea 25257, 25258; KEGG R02087; MetaNetX MNXR95804.
- Adenosine + H2O → Adenine + D-Ribose in the cytosol. Adenosine hydrolase (EC 3.2.2.1, 3.2.2.7, 3.2.2.8), encoded by contig00003_199 or contig00003_220. Rhea 18669, 18670; KEGG R01245; MetaNetX MNXR95459.
- ATP + D-Ribose → ADP + H+ + Alpha-D-Ribose 5-phosphate in the cytosol. Ribokinase (EC 2.7.1.15), encoded by contig00010_47 or contig00025_66. MetaNetX MNXR103431.
- Alpha-D-Ribose 1-phosphate ⇌ Alpha-D-Ribose 5-phosphate in the cytosol. Phosphopentomutase (EC 5.4.2.2, 5.4.2.7), encoded by contig00032_55. MetaNetX MNXR103115.
- D-Glyceraldehyde + H+ + NADH ⇌ Glycerol + NAD+ in the cytosol. Alcohol dehydrogenase (glycerol) (EC 1.1.1.21, 1.1.1.72), encoded by contig00016_94 or contig00043_44. Rhea 30027, 30028; KEGG R01036; MetaNetX MNXR95709.
- Glycerol + NAD+ → Dihydroxyacetone + H+ + NADH in the cytosol. Glycerol dehydrogenase (EC 1.1.1.6), encoded by contig00065_11. Rhea 13769, 13770; KEGG R01034; MetaNetX MNXR100326.
- Dihydroxyacetone + Phosphoenolpyruvate → Dihydroxyacetone phosphate + Pyruvate in the cytosol. Dihydroxyacetone phosphotransferase (EC 2.7.1.121), encoded by contig00027_23 and contig00034_37. Rhea 18381, 18382; KEGG R01012; MetaNetX MNXR97364.
- Dihydroxyacetone phosphate + H2O → Dihydroxyacetone + Phosphate in the cytosol. Alkaline phosphatase (EC 3.1.3.1, 3.1.3.2), encoded by contig00015_82 or contig00032_15. Rhea 51728, 51729; KEGG R01010; MetaNetX MNXR95764.
- L-Rhamnulose 1-phosphate ⇌ Dihydroxyacetone phosphate + L-Lactaldehyde in the cytosol. Rhamnulose-1-phosphate aldolase (EC 4.1.2.19), no gene assigned. Rhea 19689, 19690; KEGG R02263; MetaNetX MNXR104043.
- D-Tagatose 1,6-biphosphate ⇌ Dihydroxyacetone phosphate + Glyceraldehyde 3-phosphate in the cytosol. Tagatose-bisphosphate aldolase (EC 4.1.2.40), no gene assigned. Rhea 22948, 22949; KEGG R01069; MetaNetX MNXR104798.
- H2O + L-Lactaldehyde + NAD+ → 2 H+ + L-Lactate + NADH in the cytosol. Lactaldehyde dehydrogenase (EC 1.2.1.22), encoded by contig00013_6. Rhea 14277, 14278; KEGG R01446; MetaNetX MNXR101018.
- Methylisocitrate ⇌ Pyruvate + Succinate in the cytosol. Methylisocitrate lyase (EC 4.1.3.30), encoded by contig00020_31. Rhea 16809, 16810; KEGG R00409; MetaNetX MNXR101415.
- ATP + Glycerol → ADP + Glycerol 3-phosphate + H+ in the cytosol. Glycerol kinase (EC 2.7.1.30), encoded by contig00021_29. Rhea 21644, 21645; KEGG R00847; MetaNetX MNXR100348.
- Butanol + NAD+ ⇌ Butanal + H+ + NADH in the cytosol. Alcohol dehydrogenase (butanol) (EC 1.1.1.-), encoded by contig00016_94. Rhea 33199, 33200; KEGG R03544; MetaNetX MNXR95728.
- Butanal + H2O + NAD+ → Butyrate (n-C4:0) + 2 H+ + NADH in the cytosol. Aldehyde dehydrogenase (butanal, NAD), encoded by contig00013_6. MetaNetX MNXR95755.
- Acetyl-CoA + Butyrate (n-C4:0) → Acetate + Butanoyl-CoA in the cytosol. Acetyl-CoA:butyrate-CoA transferase (EC 2.8.3.8), no gene assigned. MetaNetX MNXR96217.
- Allantoate + 2 H2O + 2 H+ → CO2 + 2 Ammonium + (-)-Ureidoglycolate in the cytosol. Allantoate amidohydrolase (EC 3.5.3.9), no gene assigned. Rhea 32279, 32280; MetaNetX MNXR95768.
- L-Arabinose ⇌ L-Ribulose in the cytosol. L-arabinose isomerase (EC 5.3.1.4, 5.3.1.5), encoded by contig00011_60. MetaNetX MNXR95922.
- ATP + L-Ribulose → ADP + H+ + L-Ribulose 5-phosphate in the cytosol. L-ribulokinase (L-ribulose) (EC 2.7.1.16), encoded by contig00024_6. Rhea 22072, 22073; KEGG R02439; MetaNetX MNXR103433.
- L-Ribulose 5-phosphate ⇌ D-Xylulose 5-phosphate in the cytosol. L-ribulose-phosphate 4-epimerase (EC 5.1.3.4), encoded by contig00024_7. Rhea 22368, 22369; KEGG R05850; MetaNetX MNXR103434.
- 6-Phospho-beta-D-glucosyl-(1,4)-D-glucose + H2O → D-Glucose 6-phosphate + D-Glucose in the cytosol. 6-phospho-beta-glucosidase, encoded by contig00002_4. MetaNetX MNXR96242.
- Cyclic diguanosine monophosphate + H2O → 5-Phosphoguanylyl(3->5)guanosine + H+ in the cytosol. 3,5-cyclic-nucleotide phosphodiesterase, encoded by contig00004_162 or contig00007_89 or contig00012_75 or contig00017_63 or contig00019_73 or contig00021_15 or contig00023_11. MetaNetX MNXR96524.
- Cytidine + H2O → Cytosine + D-Ribose in the cytosol. Cytidine hydrolase (EC 3.2.2.3, 3.2.2.8), encoded by contig00003_199 or contig00003_220. Rhea 27958, 27959; KEGG R02137; MetaNetX MNXR97040.
- Diacetylchitobiose-6-phosphate + H2O → N-Acetyl-D-glucosamine 6-phosphate + N-Acetyl-D-glucosamine in the cytosol. Diacetylchitobiose-6-phosphate hydrolase, no gene assigned. MetaNetX MNXR96671.
- 2,4-Dihydroxyhept-2-enedioate → Pyruvate + Succinic semialdehyde in the cytosol. 2,4-dihydroxyhept-2-ene-1,7-dioic acid aldolase (EC 4.1.2.52), no gene assigned. KEGG R01647; MetaNetX MNXR138233.
- ATP + Deoxyribose → 2-Deoxy-D-ribose 5-phosphate + ADP + H+ in the cytosol. Deoxyribokinase (EC 2.7.1.15), encoded by contig00010_47. KEGG R02750; MetaNetX MNXR97781.
- 2-Deoxy-D-ribose 5-phosphate → Acetaldehyde + Glyceraldehyde 3-phosphate in the cytosol. Deoxyribose-phosphate aldolase (EC 4.1.2.4), encoded by contig00032_52. Rhea 12821, 12822; KEGG R01066; MetaNetX MNXR97787.
- Acetaldehyde + H2O + NAD+ → Acetate + 2 H+ + NADH in the cytosol. Aldehyde dehydrogenase (acetaldehyde, NAD) (EC 1.2.1.3, 1.2.1.5), encoded by contig00013_6. Rhea 25294, 25295; KEGG R00710; MetaNetX MNXR95749.
- 2-Deoxy-D-ribose 1-phosphate ⇌ 2-Deoxy-D-ribose 5-phosphate in the cytosol. Phosphopentomutase 2 (deoxyribose) (EC 5.4.2.7), encoded by contig00032_55. Rhea 25205, 25206; KEGG R02749; MetaNetX MNXR103116.
- H2O + Sucrose 6-phosphate → D-Fructose + D-Glucose 6-phosphate in the cytosol. Beta-fructofuranosidase (EC 3.2.1.26), encoded by contig00008_2. KEGG R03921; MetaNetX MNXR99590.
- ATP + D-Fructose → ADP + D-Fructose 6-phosphate + H+ in the cytosol. Hexokinase (D-fructose:ATP) (EC 2.7.1.1, 2.7.1.4), encoded by contig00004_50 or contig00039_32. KEGG R00867; MetaNetX MNXR100614.
- ATP + D-Fructose 1-phosphate → ADP + D-Fructose 1,6-bisphosphate + H+ in the cytosol. Fructose-1-phosphate kinase (EC 2.7.1.56), encoded by contig00003_92 or contig00024_36. Rhea 14213, 14214; MetaNetX MNXR99652.
- H2O + Melibiose → D-Galactose + D-Glucose in the cytosol. A-galactosidase (melibiose) (EC 3.2.1.22), encoded by contig00017_79 or contig00025_9. MetaNetX MNXR138470.
- ATP + D-Galactose ⇌ ADP + Alpha-D-Galactose 1-phosphate + H+ in the cytosol. Galactokinase (EC 2.7.1.6), encoded by contig00043_41. Rhea 13553, 13554; KEGG R01092; MetaNetX MNXR99985.
- D-Glucuronate ⇌ D-Fructuronate in the cytosol. Glucuronate isomerase (D-glucuronate) (EC 5.3.1.12), encoded by contig00001_382. Rhea 13049, 13050; KEGG R01482; MetaNetX MNXR100468.
- D-Galacturonate ⇌ D-Tagaturonate in the cytosol. Glucuronate isomerase (D-galacturonate) (EC 5.3.1.12), encoded by contig00001_382. KEGG R01983; MetaNetX MNXR100469.
- ATP + D-Mannose → ADP + H+ + D-Mannose 6-phosphate in the cytosol. Hexokinase (D-mannose:ATP) (EC 2.7.1.1, 2.7.1.7), no gene assigned. Rhea 11028, 11029; KEGG R01326; MetaNetX MNXR95795.
- D-Mannose 1-phosphate ⇌ D-Mannose 6-phosphate in the cytosol. Phosphomannomutase (EC 5.4.2.8), encoded by contig00003_47. Rhea 11140, 11141; KEGG R01818; MetaNetX MNXR101729.
- H2O + Lactose → D-Galactose + D-Glucose in the cytosol. B-galactosidase (EC 3.2.1.108, 3.2.1.23), encoded by contig00001_166 or contig00007_100. Rhea 10076, 10077; KEGG R01100, R06114; MetaNetX MNXR101000.
- H2O + Lactose → D-Galactose + D-Glucose in the periplasm. B-galactosidase (EC 3.2.1.108, 3.2.1.23), encoded by contig00009_34. Rhea 10076, 10077; KEGG R01100, R06114; MetaNetX MNXR101000.
- H2O + Maltoheptaose → D-Glucose + Maltohexaose in the cytosol. Maltodextrin glucosidase (maltoheptaose) (EC 3.2.1.20), encoded by contig00017_68 or contig00017_79. MetaNetX MNXR101623.
- 2-Oxobutanoate + CoA → Formate + Propanoyl-CoA in the cytosol. 2-Oxobutanoate formate lyase (EC 2.3.1.54), encoded by contig00041_40 or (contig00041_40 and contig00041_41). Rhea 28054, 28055; KEGG R06987; MetaNetX MNXR102135.
- H2O + Oxaloacetate + Propanoyl-CoA → 2-Methylcitrate + CoA + H+ in the cytosol. 2-methylcitrate synthase (EC 2.3.3.5), no gene assigned. Rhea 23780, 23781; KEGG R00931; MetaNetX MNXR101417.
- 2-Methylcitrate → Cis-2-Methylaconitate + H2O in the cytosol. 2-methylcitrate dehydratase (EC 4.2.1.79), no gene assigned. Rhea 17725, 17726; KEGG R04424; MetaNetX MNXR101413.
- Cis-2-Methylaconitate + H2O ⇌ Methylisocitrate in the cytosol. 2-methylisocitrate dehydratase (EC 4.2.1.99), encoded by contig00055_28. Rhea 17941, 17942; KEGG R04425; MetaNetX MNXR101580.
- ATP + D-Tagatose 6-phosphate → ADP + H+ + D-Tagatose 1,6-biphosphate in the cytosol. Phosphofructokinase (EC 2.7.1.11, 2.7.1.144, 2.7.1.56), encoded by contig00001_16. Rhea 12420, 12421; KEGG R03236; MetaNetX MNXR102509.
- 2-Phosphoglycolate + H2O → Glycolate + Phosphate in the cytosol. Phosphoglycolate phosphatase (EC 3.1.3.18), encoded by contig00015_72 or contig00034_55 or contig00043_38. Rhea 14369, 14370; KEGG R01334; MetaNetX MNXR102543.
- ADP + Propanoyl phosphate ⇌ ATP + Propionate (n-C3:0) in the cytosol. Propionate kinase (EC 2.7.2.15), encoded by contig00005_38. MetaNetX MNXR95897.
- L-Rhamnose ⇌ L-Rhamnulose in the cytosol. L-rhamnose isomerase (EC 5.3.1.14), no gene assigned. Rhea 23160, 23161; KEGG R02437; MetaNetX MNXR104038.
- ATP + L-Rhamnulose → ADP + H+ + L-Rhamnulose 1-phosphate in the cytosol. Rhamnulokinase (EC 2.7.1.5), encoded by contig00020_1. Rhea 20117, 20118; KEGG R03014; MetaNetX MNXR104039.
- H2O + Sucrose → D-Fructose + D-Glucose in the cytosol. Sucrose hydrolyzing enzyme (EC 2.4.1.10, 2.4.1.4, 2.4.1.9, 3.2.1.10, 3.2.1.20, 3.2.1.26, 3.2.1.48), encoded by contig00008_2 or contig00017_68 or contig00039_4. KEGG R00801, R06087; MetaNetX MNXR104638.
- H2O + Alpha,alpha'-Trehalose 6-phosphate → D-Glucose 6-phosphate + D-Glucose in the cytosol. Trehalose-6-phosphate hydrolase (EC 3.2.1.122, 3.2.1.93), encoded by contig00025_30. Rhea 23008, 23009; KEGG R00837, R06113; MetaNetX MNXR104925.
- 2-Hydroxy-3-oxopropanoate + H+ + NADH ⇌ (R)-Glycerate + NAD+ in the cytosol. Tartronate semialdehyde reductase (EC 1.1.1.60), encoded by contig00015_42 or contig00024_30. Rhea 18845, 18846; KEGG R01745; MetaNetX MNXR100682.
- UDPglucose ⇌ UDPgalactose in the cytosol. UDPglucose 4-epimerase (EC 5.1.3.2), encoded by contig00002_100 or contig00002_29 or contig00002_86 or contig00002_98 or contig00043_42. Rhea 22168, 22169; KEGG R00291; MetaNetX MNXR143428.
- H2O + Uridine → D-Ribose + Uracil in the cytosol. Uridine hydrolase (EC 3.2.2.3), encoded by contig00003_199 or contig00003_220. Rhea 15577, 15578; KEGG R01080; MetaNetX MNXR105161.
- FAD + Pentanoyl-CoA ⇌ FADH2 + Pent-2-enoyl-CoA in the cytosol. Acyl-CoA dehydrogenase (pentanoyl-CoA), no gene assigned. Rhea 43456, 43457; MetaNetX MNXR105196.
- D-Xylose ⇌ D-Xylulose in the cytosol. Xylose isomerase (EC 5.3.1.5), no gene assigned. Rhea 22816, 22817; KEGG R01432; MetaNetX MNXR105253.
- ATP + D-Xylulose → ADP + H+ + D-Xylulose 5-phosphate in the cytosol. Xylulokinase (EC 2.7.1.17), encoded by contig00018_65. Rhea 10964, 10965; KEGG R01639; MetaNetX MNXR105255.
- ATP + CoA + Phenylacetic acid → AMP + Phenylacetyl-CoA + Diphosphate in the cytosol. Phenylacetate-CoA ligase (EC 6.2.1.30), encoded by contig00045_25. Rhea 20956, 20957; KEGG R02539; MetaNetX MNXR102315.
- H2O + Phenylacetyl-CoA → CoA + H+ + Phenylacetic acid in the cytosol. Phenylacetyl-CoA thioesterase, no gene assigned.